Generated from BioCyc Pathway/Genome Database (eriwitt/HelpColForPTools): siroheme biosynthesis
Organism: an organism or community that the file does not name
4 reactions and 2 genes.

1. S-adenosyl-L-methionine:uroporphyrinogen-III C-methyltransferase (UROPORIIIMETHYLTRANSA-RXN)
   S-adenosyl-L-methionine + uroporphyrinogen-III => H+ + S-adenosyl-L-homocysteine + precorrin-1  (CCO-CYTOSOL)
   Genes: Swol_0687

2. S-adenosyl-L-methionine:precorrin-1 C-methyltransferase (RXN-8675)
   S-adenosyl-L-methionine + precorrin-1 => S-adenosyl-L-homocysteine + precorrin-2  (CCO-CYTOSOL)
   Genes: Swol_0687

3. S-Adenosyl-L-methionine:uroporphyrin-III C-methyltransferase (DIMETHUROPORDEHYDROG-RXN), EC 1.3.1.76
   precorrin-2 + NAD+ => 2 H+ + sirohydrochlorin + NADH  (CCO-CYTOSOL)
   Genes: Swol_0683

4. S-Adenosyl-L-methionine:uroporphyrin-III C-methyltransferase (SIROHEME-FERROCHELAT-RXN), EC 4.99.1.4
   sirohydrochlorin + Fe2+ => 2 H+ + siroheme  (CCO-CYTOSOL)
   Genes: Swol_0683